Pantothenate and CoA biosynthesis in Desulfovibrio piger
Subsystem of 901.0 (lanl/friendlyNets), a genome-scale metabolic model of Desulfovibrio piger. It holds 12 reactions and 8 genes.
The model file names no subsystems; reactions are grouped by the subsystem or pathway that their identifiers have in BiGG, VMH, KEGG or MetaCyc, so a group may be only a fragment of its pathway.

1. CoA:apo-[acyl-carrier-protein] pantetheinephosphotransferase, EC 2.7.8.-, 2.7.8.7
   apo-ACP + CoA <=> Adenosine 3-5-bisphosphate + ACP  (cytosol)
   Genes: SFV72549.1

2. ATP:pantothenate 4'-phosphotransferase, EC 2.7.1.33
   ATP + PAN => ADP + H+ + 4-phosphopantothenate  (cytosol)
   Genes: SFV73906.1

3. (R)-4'-Phosphopantothenate:L-cysteine ligase, EC 6.3.2.5
   CTP + L-Cysteine + 4-phosphopantothenate => (R)-4'-Phosphopantothenoyl-L-cysteine + PPi + CMP + 2 H+  (cytosol)
   Genes: SFV73890.1

4. N-[(R)-4'-Phosphopantothenoyl]-L-cysteine carboxy-lyase, EC 4.1.1.36
   H+ + (R)-4'-Phosphopantothenoyl-L-cysteine => CO2 + Phosphopantetheine  (cytosol)
   Genes: SFV73890.1

5. ATP:pantetheine-4'-phosphate adenylyltransferase, EC 2.7.7.3
   Phosphopantetheine + ATP => PPi + Dephospho-CoA  (cytosol)
   Genes: SFV73125.1

6. ATP:dephospho-CoA 3'-phosphotransferase, EC 2.7.1.24
   Dephospho-CoA + ATP => ADP + CoA + H+  (cytosol)
   Genes: SFV72368.1

7. (R)-4'-Phosphopantothenate:L-cysteine ligase, EC 6.3.2.5, 6.3.2.51
   ATP + L-Cysteine + 4-phosphopantothenate => PPi + AMP + 2 H+ + (R)-4'-Phosphopantothenoyl-L-cysteine  (cytosol)
   Genes: SFV73890.1

8. ATP:pantothenate 4'-phosphotransferase, EC 2.7.1.33
   N-Pantothenoylcysteine + ATP => ADP + H+ + (R)-4'-Phosphopantothenoyl-L-cysteine  (cytosol)
   Genes: SFV73906.1

9. ATP:pantothenate 4'-phosphotransferase, EC 2.7.1.33, 2.7.1.34
   Pantetheine + ATP => ADP + H+ + Phosphopantetheine  (cytosol)
   Genes: SFV73906.1

10. 2,3-Dihydroxy-3-methylbutanoate:NADP+ oxidoreductase (isomerizing), EC 1.1.1.86
   ALCTT + NADPH + H+ <=> NADP + 2,3-Dihydroxy-isovalerate  (cytosol)
   Genes: SFV73073.1

11. 2,3-Dihydroxy-3-methylbutanoate hydro-lyase, EC 4.2.1.9
   2,3-Dihydroxy-isovalerate => 3-Methyl-2-oxobutanoate + H2O  (cytosol)
   Genes: SFV73506.1

12. 5,10-Methylenetetrahydrofolate:3-methyl-2-oxobutanoate hydroxymethyltransferase, EC 2.1.2.11
   H2O + 3-Methyl-2-oxobutanoate + 5-10-Methylenetetrahydrofolate <=> 2-Dehydropantoate + Tetrahydrofolate  (cytosol)
   Genes: SFV73847.1